Pentose phosphate pathway in Bifidobacterium breve MCC 0476
Subsystem of AGORA2 Bifidobacterium breve MCC 0476, a genome-scale metabolic model of Bifidobacterium breve MCC 0476, version 2.01. It holds 17 reactions and 18 genes.

- ATP + 2-deoxy-D-ribose → 2-deoxy-D-ribose 5-phosphate(2-) + ADP + proton in the cytosol. Deoxyribokinase (EC 2.7.1.15), encoded by BBM0476_RS00960 or BBM0476_RS00920 or BBM0476_RS05685 or BBM0476_RS02280 or BBM0476_RS01010. Rhea 30874; KEGG R02750; MetaNetX MNXR97781.
- Sedoheptulose 1,7-bisphosphate ⇌ Dihydroxyacetone phosphate + D-Erythrose 4-phosphate in the cytosol. Sedoheptulose 1,7-bisphosphate D-glyceraldehyde-3-phosphate-lyase (EC 4.1.2.13), encoded by BBM0476_RS03470. MetaNetX MNXR2186.
- Glyceraldehyde 3-phosphate + Sedoheptulose 7-phosphate ⇌ D-Erythrose 4-phosphate + D-Fructose 6-phosphate in the cytosol. Transaldolase (EC 2.2.1.2), encoded by BBM0476_RS04845. KEGG R01827; MetaNetX MNXR104715.
- D-Erythrose 4-phosphate + D-xylulose 5-phosphate(2-) ⇌ D-Fructose 6-phosphate + Glyceraldehyde 3-phosphate in the cytosol. Transketolase (EC 2.2.1.1), encoded by BBM0476_RS04850. KEGG R01830; MetaNetX MNXR104869.
- alpha-D-Ribose 5-phosphate + D-xylulose 5-phosphate(2-) ⇌ Glyceraldehyde 3-phosphate + Sedoheptulose 7-phosphate in the cytosol. Transketolase (EC 2.2.1.1), encoded by BBM0476_RS04850. MetaNetX MNXR104868.
- beta-D-glucose 6-phosphate + Nicotinamide adenine dinucleotide phosphate ⇌ 6-phospho-D-glucono-1,5-lactone + proton + Nicotinamide adenine dinucleotide phosphate - reduced in the cytosol. beta-D-Glucose-6-phosphateNADP+ 1-oxoreductase (EC 1.1.1.49), encoded by BBM0476_RS06390. MetaNetX MNXR2456.
- 6-phospho-D-glucono-1,5-lactone + Water → 6-Phospho-D-gluconate + proton in the cytosol. 6-Phosphogluconolactonase (EC 3.1.1.31), encoded by BBM0476_RS06380. Rhea 12559; KEGG R02035; MetaNetX MNXR102539.
- 6-Phospho-D-gluconate + Nicotinamide adenine dinucleotide phosphate → Carbon dioxide + Nicotinamide adenine dinucleotide phosphate - reduced + D-ribulose 5-phosphate(2-) in the cytosol. Phosphogluconate Dehydrogenase (EC 1.1.1.351, 1.1.1.44), encoded by BBM0476_RS06375. Rhea 10119; KEGG R01528; MetaNetX MNXR100389.
- D-ribulose 5-phosphate(2-) ⇌ D-xylulose 5-phosphate(2-) in the cytosol. Ribulose 5-Phosphate 3-Epimerase (EC 5.1.3.1), encoded by BBM0476_RS00785 or BBM0476_RS05075. KEGG R01529; MetaNetX MNXR104083.
- hydrogenphosphate + D-xylulose 5-phosphate(2-) → Acetyl phosphate + Glyceraldehyde 3-phosphate + Water in the cytosol. D-Xylulose 5-phosphate D-glyceraldehyde-3-phosphate-lyase (EC 4.1.2.22), encoded by BBM0476_RS07590. MetaNetX MNXR79509.
- alpha-D-Ribose 5-phosphate ⇌ D-ribulose 5-phosphate(2-) in the cytosol. Ribose-5-Phosphate Isomerase (EC 5.3.1.6), encoded by BBM0476_RS01725. MetaNetX MNXR104084.
- 6-Phospho-D-gluconate + Nicotinamide adenine dinucleotide → Carbon dioxide + Nicotinamide adenine dinucleotide - reduced + D-ribulose 5-phosphate(2-) in the cytosol. phosphogluconate dehydrogenase, NAD-dependent, encoded by BBM0476_RS06375. MetaNetX MNXR22552.
- D-Glucose 6-phosphate + Nicotinamide adenine dinucleotide phosphate → 6-phospho-D-glucono-1,5-lactone + proton + Nicotinamide adenine dinucleotide phosphate - reduced in the cytosol. glucose 6-phosphate dehydrogenase, encoded by BBM0476_RS06390.
- ATP + D-ribose → ADP + proton + alpha-D-Ribose 5-phosphate in the cytosol. Ribokinase (EC 2.7.1.15), encoded by BBM0476_RS02280 or BBM0476_RS00960 or BBM0476_RS00920 or BBM0476_RS05685 or BBM0476_RS01010. MetaNetX MNXR103431.
- ATP + alpha-D-Ribose 5-phosphate ⇌ AMP + proton + 5-Phospho-alpha-D-ribose 1-diphosphate in the cytosol. Phosphoribosylpyrophosphate Synthetase (EC 2.7.6.1), encoded by BBM0476_RS07540 or BBM0476_RS06480. MetaNetX MNXR103215.
- Nicotinamide adenine dinucleotide + xylitol ⇌ proton + Nicotinamide adenine dinucleotide - reduced + D-xylulose in the cytosol. Xylitol Dehydrogenase (D-Xyulose-Forming) (EC 1.1.1.9), encoded by BBM0476_RS01960. MetaNetX MNXR84426.
- ATP + D-xylulose → ADP + proton + D-xylulose 5-phosphate(2-) in the cytosol. Xylulokinase (EC 2.7.1.17), no gene assigned. KEGG R01639; MetaNetX MNXR105255.

Genes: BBM0476_RS00960, BBM0476_RS00920, BBM0476_RS05685, BBM0476_RS02280, BBM0476_RS01010, BBM0476_RS03470, BBM0476_RS06390, BBM0476_RS06375, BBM0476_RS06380, BBM0476_RS07540, BBM0476_RS06480, BBM0476_RS00785, BBM0476_RS05075, BBM0476_RS01725, BBM0476_RS04845, BBM0476_RS04850, BBM0476_RS07590, BBM0476_RS01960